One subsystem of AGORA2 Parabacteroides sp ASF519, a genome-scale metabolic model of Parabacteroides sp ASF519, version 2.01: 15 reactions and 16 genes.
Reactions are grouped by the subsystem they have in other AGORA2 strains.

1. 5-deoxyadenosine nuclosidase
   5-Deoxyadenosine + H2O -> 5-deoxyribose + Adenine  (cytoplasm)

2. acetylglutamate kinase, EC 2.7.2.8
   N-acetyl-L-glutamate(2-) + ATP -> N-acetyl-L-gamma-glutamyl phosphate(3-) + ADP  (cytoplasm)
   Genes: C825_RS01215

3. N-acetylornithine carbamoyltransferase, EC 2.1.3.9
   N(2)-acetyl-L-ornithine + Carbamoyl phosphate -> N-Acetyl-L-citrulline + phosphate  (cytoplasm)
   Genes: C825_RS04325

4. acetylornithine transaminase, EC 2.6.1.11
   N(2)-acetyl-L-ornithine + 2-Oxoglutarate <-> 2-acetamido-5-oxopentanoate + L-glutamate  (cytoplasm)
   Genes: C825_RS03230

5. glutamate 5-kinase, EC 2.7.2.11
   ATP + L-glutamate -> ADP + L-Glutamate 5-phosphate  (cytoplasm)
   Genes: C825_RS04315

6. Glutamate-5-semialdehyde dehydrogenase, reversible, EC 1.2.1.41
   L-Glutamate 5-phosphate + H+ + NADPH <-> L-Glutamate 5-semialdehyde + NADP+ + phosphate  (cytoplasm)
   Genes: C825_RS04320

7. Agmantine deiminase, EC 3.5.3.12
   agmatinium(2+) + H2O -> N-Carbamoylputrescine + Ammonium  (cytoplasm)
   Genes: C825_RS07760 or C825_RS19425

8. L-Erythro-4-Hydroxyglutamate:2-Oxoglutarate Aminotransferase, EC 2.6.1.1
   2-Oxoglutarate + erythro-4-hydroxy-L-glutamate(1-) -> 4-hydroxy-2-oxoglutarate(2-) + L-glutamate  (cytoplasm)
   Genes: C825_RS03090 or C825_RS12920 or C825_RS19245 or C825_RS24195

9. 2-dehydro-3-deoxy-phosphogluconate aldolase, EC 4.1.2.14
   4-hydroxy-2-oxoglutarate(2-) <-> glyoxylate + Pyruvate  (cytoplasm)
   Genes: C825_RS07860 and C825_RS07860

10. 5-Methylthioribose-1-Phosphate Isomerase, EC 5.3.1.23
   5-Methylthio-5-deoxy-D-ribose 1-phosphate <-> 5-Methylthio-5-deoxy-D-ribulose 1-phosphate  (cytoplasm)
   Genes: C825_RS04620

11. ornithine transaminase, EC 2.6.1.13
   2-Oxoglutarate + Ornithine -> L-Glutamate 5-semialdehyde + L-glutamate  (cytoplasm)
   Genes: C825_RS11790

12. L-ProlineNADP+ 5-oxidoreductase, EC 1.5.1.2
   NADP+ + L-proline <-> 1-Pyrroline-5-carboxylate + 2 H+ + NADPH  (cytoplasm)
   Genes: C825_RS03255

13. L-ProlineNAD+ 5-Oxidoreductase, EC 1.5.1.2, 1.5.99.8
   NAD+ + L-proline -> 1-Pyrroline-5-carboxylate + 2 H+ + NADH  (cytoplasm)
   Genes: C825_RS03255

14. Spermidine acetyltransferase, EC 2.3.1.57
   Acetyl-CoA + Spermidine -> N(1)-acetylspermidinium(2+) + CoA + H+  (cytoplasm)
   Genes: C825_RS24205

15. Spermidine acetyltransferase (N8), EC 2.3.1.57, 2.6.1.29
   Acetyl-CoA + Spermidine -> CoA + H+ + N(8)-acetylspermidinium(2+)  (cytoplasm)
   Genes: C825_RS24205

Genes: C825_RS01215, C825_RS04325, C825_RS03230, C825_RS07760, C825_RS19425, C825_RS07860, C825_RS03090, C825_RS12920, C825_RS19245, C825_RS24195, C825_RS04320, C825_RS04315, C825_RS04620, C825_RS11790, C825_RS03255, C825_RS24205

Subsystem: Arginine and proline metabolism